One subsystem of Lactobacillus versmoldensis DSM 14857 = KCTC 3814 (Tjmoutinho/Lactobacillus), a genome-scale metabolic model of Companilactobacillus versmoldensis DSM 14857 = KCTC 3814: 3 reactions and 3 genes.
The model file names no subsystems; reactions are grouped by the subsystem or pathway that their identifiers have in BiGG, VMH, KEGG or MetaCyc, so a group may be only a fragment of its pathway.

- H2O + Inositol 1-phosphate → Phosphate + L-Inositol in the cytosol. 1D-myo-Inositol 1-phosphate phosphohydrolase (EC 3.1.3.25), encoded by 1423815_._3_._peg_._1004 or 1423815_._3_._peg_._1447.
- H2O + Inositol 4-phosphate → Phosphate + L-Inositol in the cytosol. 1D-myo-Inositol 4-phosphate phosphohydrolase (EC 3.1.3.25), encoded by 1423815_._3_._peg_._1004 or 1423815_._3_._peg_._1447.
- H2O + DKDI → H+ + 5-Deoxy glucuronic acid in the cytosol. 3D-(3,5/4)-Trihydroxycyclohexane-1,2-dione acylhydrolase (decyclizing) (EC 3.7.1.-, 3.7.1.22), encoded by 1423815_._3_._peg_._993.

Subsystem: Inositol phosphate metabolism